# Glutathione metabolism - Escherichia coli O25b:K100:H4-ST131 EC958 (UPEC)
KEGG pathway ecos00480
Organism: Escherichia coli O25b:K100:H4-ST131 EC958 (UPEC) (Prokaryotes > Bacteria > Enterobacteria > Escherichia)
Derived from the reference map by orthology, which does not show that the pathway is active here.
Class: Metabolism > Metabolism of other amino acids

Glutathione biosynthesis, glutamate => glutathione (module M00118, complete in this genome)
1. L-Glutamate => gamma-L-Glutamyl-L-cysteine. ATP + L-Glutamate + L-Cysteine <=> ADP + Orthophosphate + gamma-L-Glutamyl-L-cysteine (R00894, EC 6.3.2.2). Catalysed by glutamate---cysteine ligase: gshA (EC958_2956); glutamate---cysteine ligase / carboxylate-amine ligase: ybdK (EC958_0688).
2. gamma-L-Glutamyl-L-cysteine => Glutathione. ATP + gamma-L-Glutamyl-L-cysteine + Glycine <=> ADP + Orthophosphate + Glutathione (R00497, EC 6.3.2.3). Catalysed by glutathione synthase: gshB (EC958_3233).

Further reactions
  5-Oxoproline => L-Glutamate. ATP + 5-Oxoproline + 2 H2O <=> ADP + Orthophosphate + L-Glutamate (R00251, EC 3.5.2.9). Catalysed by 5-oxoprolinase (ATP-hydrolysing) subunit A: ybgL (EC958_0822); 5-oxoprolinase (ATP-hydrolysing) subunit B: ybgJ (EC958_0820); 5-oxoprolinase (ATP-hydrolysing) subunit C: ybgK (EC958_0821).
  NADPH + Glutathione disulfide => NADP+ + Glutathione. 2 Glutathione + NADP+ <=> Glutathione disulfide + NADPH + H+ (R00115, EC 1.8.1.7). Catalysed by glutathione reductase (NADPH): EC958_3896.
  Glutathione => Glutathione disulfide. Hydrogen peroxide + 2 Glutathione <=> Glutathione disulfide + 2 H2O (R00274, EC 1.11.1.9). Catalysed by glutathione peroxidase: btuE (EC958_1932).
  Glutathione => Cys-Gly + L-Glutamate. Glutathione + H2O <=> Cys-Gly + L-Glutamate (R00494, EC 3.4.19.13). Catalysed by gamma-glutamyltranspeptidase / glutathione hydrolase: EC958_3837.
  Cys-Gly => Glycine + L-Cysteine. Cys-Gly + H2O <=> L-Cysteine + Glycine (R00899, EC 3.4.11.1, 3.4.11.2, 3.4.11.23, 3.4.13.-). Catalysed by leucyl aminopeptidase: pepA (EC958_4754); aminopeptidase N: pepN (EC958_1143); dipeptidase D: pepD (EC958_0415); PepB aminopeptidase: pepB (EC958_2833).
  Glutathione + L-Amino acid => (5-L-Glutamyl)-L-amino acid + Cys-Gly. Glutathione + L-Amino acid <=> Cys-Gly + (5-L-Glutamyl)-L-amino acid (R01262, EC 2.3.2.2). Catalysed by gamma-glutamyltranspeptidase / glutathione hydrolase: EC958_3837.
  Spermidine + Glutathione => Glutathionylspermidine. ATP + Glutathione + Spermidine <=> ADP + Orthophosphate + Glutathionylspermidine (R01917, EC 6.3.1.8). Catalysed by glutathionylspermidine amidase/synthetase: EC958_3382.
  Glutathionylspermidine => Spermidine + Glutathione. Glutathionylspermidine + H2O <=> Glutathione + Spermidine (R01918, EC 3.5.1.78). Catalysed by glutathionylspermidine amidase/synthetase: EC958_3382.
  RX + Glutathione => R-S-Glutathione. RX + Glutathione <=> Halide + R-S-Glutathione (R03522, EC 2.5.1.18). Catalysed by glutathione S-transferase: yliJ (EC958_0950), EC958_1858, yfcF (EC958_2637).
  R-S-Glutathione => R-S-Cysteinylglycine + L-Glutamate. R-S-Glutathione + H2O <=> R-S-Cysteinylglycine + L-Glutamate (R03916, EC 2.3.2.2). Catalysed by gamma-glutamyltranspeptidase / glutathione hydrolase: EC958_3837.
  R-S-Cysteinylglycine => S-Substituted L-cysteine + Glycine. R-S-Cysteinylglycine + H2O <=> S-Substituted L-cysteine + Glycine (R04951, EC 3.4.11.1, 3.4.11.2, 3.4.11.23, 3.4.13.-). Catalysed by leucyl aminopeptidase: pepA; aminopeptidase N: pepN; dipeptidase D: pepD; PepB aminopeptidase: pepB.
  Glutathione <=> Cys-Gly + 5-Oxoproline (R11861, EC 4.3.2.7). Catalysed by glutathione-specific gamma-glutamylcyclotransferase: chaC (EC958_1487).
  NADP+ => NADPH. Isocitrate + NADP+ <=> 2-Oxoglutarate + CO2 + NADPH + H+ (R00267, EC 1.1.1.42). Catalysed by isocitrate dehydrogenase: icdA (EC958_1333).
  NADP+ => NADPH. 6-Phospho-D-gluconate + NADP+ <=> D-Ribulose 5-phosphate + CO2 + NADPH + H+ (R01528, EC 1.1.1.44). Catalysed by 6-phosphogluconate dehydrogenase: EC958_2370.
  NADP+ => NADPH. beta-D-Glucose 6-phosphate + NADP+ <=> D-Glucono-1,5-lactone 6-phosphate + NADPH + H+ (R02736, EC 1.1.1.363, 1.1.1.49). Catalysed by glucose-6-phosphate 1-dehydrogenase: EC958_2072.
  L-Ornithine => Putrescine. L-Ornithine <=> Putrescine + CO2 (R00670, EC 4.1.1.17). Catalysed by ornithine decarboxylase: speF (EC958_0808), speC (EC958_3255).
  Putrescine => Spermidine. S-Adenosylmethioninamine + Putrescine <=> 5'-Methylthioadenosine + Spermidine (R01920, EC 2.5.1.16). Catalysed by spermidine synthase: speE (EC958_0263).
  Cadaverine => Aminopropylcadaverine. S-Adenosylmethioninamine + Cadaverine <=> 5'-Methylthioadenosine + Aminopropylcadaverine (R08359, EC 2.5.1.16). Catalysed by spermidine synthase: speE.

Modules complete in this genome
  Glutathione biosynthesis, glutamate => glutathione (M00118)
